Path2Models BMID000000141608: Methane metabolism
Organism: Desulfovibrio magneticus (strain ATCC 700980 / DSM 13731 / RS-1)
38 reactions and 95 genes.
The model assigns no subsystems; reactions are grouped by the KEGG pathway of their KEGG reaction, so a group may be only a fragment of its pathway. Arrows are two-way because the pipeline did not curate directions.

- D-fructofuranose 1,6-bisphosphate(4-) ⇌ D-glyceraldehyde 3-phosphate + glycerone phosphate in the intracellular. D-fructose-1,6-bisphosphate D-glyceraldehyde-3-phosphate-lyase (glycerone-phosphate-forming) (EC 4.1.2.13), encoded by DMR_05370 or DMR_06140 or DMR_19010 or DMR_42330 or MetaCyc_GHJL_543_MONOMER or MetaCyc_GHJL_620_MONOMER or MetaCyc_GHJL_1922_MONOMER or MetaCyc_GHJL_4288_MONOMER.
- H(+) + ADP + glycerone phosphate ⇌ ATP + glycerone in the intracellular. ATP:glycerone phosphotransferase (EC 2.7.1.29), encoded by DMR_35590 or DMR_35600 or MetaCyc_GHJL_3605_MONOMER.
- H(+) + D-fructofuranose 1,6-bisphosphate(4-) + ADP ⇌ ATP + beta-D-fructofuranose 6-phosphate(2-) in the intracellular. ATP:D-fructose-6-phosphate 1-phosphotransferase (EC 2.7.1.11), encoded by DMR_35530 or DMR_38050 or DMR_21070 or DMR_21630 or MetaCyc_GHJL_3599_MONOMER.
- H2O + D-fructofuranose 1,6-bisphosphate(4-) ⇌ beta-D-fructofuranose 6-phosphate(2-) + phosphate in the intracellular. D-Fructose-1,6-bisphosphate 1-phosphohydrolase (EC 3.1.3.11), encoded by DMR_21070 or DMR_21630 or DMR_35530 or DMR_38050 or MetaCyc_GHJL_2130_MONOMER or MetaCyc_GHJL_2186_MONOMER.
- H2O + O-phospho-L-serine ⇌ L-serine + phosphate in the intracellular. O-phospho-L-serine phosphohydrolase (EC 3.1.3.2, 3.1.3.26, 3.1.3.3, 3.1.3.8), encoded by DMR_33050 or MetaCyc_GHJL_3349_MONOMER.
- (6R)-5,10-methylenetetrahydrofolate + H2O + glycine ⇌ L-serine + (6S)-5,6,7,8-tetrahydrofolate in the intracellular. 5,10-Methylenetetrahydrofolate:glycine hydroxymethyltransferase (EC 2.1.2.1), encoded by DMR_14920 or DMR_39990 or DMR_18240 or MetaCyc_GHJL_1504_MONOMER or MetaCyc_GHJL_4052_MONOMER.
- H2O + glycine + 5,10-methylenetetrahydromethanopterin(3-) ⇌ L-serine + 5,6,7,8-tetrahydromethanopterin(3-) in the intracellular. 5,10-methylenetetrahydromethanopterin:glycine hydroxymethyltransferase (EC 2.1.2.-, 2.1.2.1), encoded by DMR_14920 or DMR_39990.
- H(+) + acetyl-CoA(4-) + 5,6,7,8-tetrahydromethanopterin(3-) ⇌ CoA + 5-methyl-5,6,7,8-tetrahydromethanopterin + carbon monoxide(1+) in the intracellular. carbon monoxide dehydrogenase/acetyl-CoA synthase (CODH/ACS) (EC 1.2.7.4, 1.2.99.2, 2.1.1.245, 2.3.1.-, 2.3.1.169), encoded by DMR_19370 or DMR_25780.
- CO(2) + reduced ferredoxin ⇌ oxidized ferredoxin + H2O + carbon monoxide(1+) in the intracellular. carbon-monoxide,water:ferredoxin oxidoreductase (EC 1.2.7.4), encoded by DMR_19370 or DMR_25780.
- H(+) + CO(2) + reduced ferredoxin + acetyl-CoA(4-) ⇌ CoA + oxidized ferredoxin + pyruvate in the intracellular. pyruvate:ferredoxin 2-oxidoreductase (CoA-acetylating) (EC 1.2.7.-, 1.2.7.1), encoded by DMR_14270 or DMR_31800 or DMR_p1_00300 or DMR_p1_00310 or DMR_20070.
- H2O + pyruvate + ATP ⇌ 2 H(+) + AMP + phosphoenolpyruvate + phosphate in the intracellular. ATP:pyruvate,water phosphotransferase (EC 2.7.9.2), encoded by DMR_28090 or DMR_35020 or DMR_37260 or DMR_38720 or DMR_42440 or DMR_05180 or MetaCyc_GHJL_2838_MONOMER.
- H2O + phosphoenolpyruvate ⇌ 2-phospho-D-glycerate in the intracellular. 2-phospho-D-glycerate hydro-lyase (phosphoenolpyruvate-forming) (EC 4.2.1.11), encoded by DMR_11660 or MetaCyc_GHJL_1177_MONOMER.
- 3-phospho-D-glycerate ⇌ 2-phospho-D-glycerate in the intracellular. 2-Phospho-D-glycerate 2,3-phosphomutase (EC 5.4.2.1, 5.4.2.4), encoded by DMR_25420 or DMR_28980 or DMR_31320 or DMR_34930 or DMR_44600 or MetaCyc_GHJL_2570_MONOMER or MetaCyc_GHJL_2928_MONOMER or MetaCyc_GHJL_3174_MONOMER or MetaCyc_GHJL_3438_MONOMER or MetaCyc_GHJL_3539_MONOMER or MetaCyc_GHJL_4515_MONOMER.
- H(+) + 2-phospho-D-glycerate + ADP ⇌ D-glycerate + ATP in the intracellular. ATP:(R)-glycerate 2-phosphotransferase (EC 2.7.1.165, 2.7.1.31), encoded by MetaCyc_GHJL_2856_MONOMER.
- H(+) + NADH(2-) + 3-hydroxypyruvate ⇌ D-glycerate + NAD(+) in the intracellular. D-Glycerate:NAD+ 2-oxidoreductase (EC 1.1.1.26, 1.1.1.29, 1.1.1.79, 1.1.1.81), encoded by DMR_28270.
- formate + NAD(+) ⇌ NADH(2-) + CO(2) in the intracellular. Formate:NAD+ oxidoreductase (EC 1.2.1.2), encoded by DMR_15740 or DMR_15750 or DMR_15760 or DMR_24440 or DMR_24450 or DMR_24460 or DMR_37450 or DMR_37460 or DMR_43540 or MetaCyc_GHJL_1587_MONOMER or MetaCyc_GHJL_1588_MONOMER or MetaCyc_GHJL_1589_MONOMER or MetaCyc_GHJL_2471_MONOMER or MetaCyc_GHJL_2472_MONOMER or MetaCyc_GHJL_2473_MONOMER or MetaCyc_GHJL_3793_MONOMER or MetaCyc_GHJL_3794_MONOMER or MetaCyc_GHJL_4409_MONOMER or MetaCyc_GHJL_4410_MONOMER.
- 4 H(+) + methanofuranate(4-) + CO(2) + AH2 ⇌ N-formylmethanofuran(5-) + H2O + an oxidized electron acceptor in the intracellular. Formylmethanofuran:(acceptor) oxidoreductase (EC 1.2.99.5), encoded by DMR_08200 or DMR_21490 or MetaCyc_GHJL_829_MONOMER or MetaCyc_GHJL_2172_MONOMER.
- N-formylmethanofuran(5-) + H2O ⇌ methanofuranate(4-) + formate in the intracellular. R08060 (EC 1.2.99.5), encoded by DMR_08200 or DMR_21490.
- formate + NADP(+) ⇌ CO(2) + NADPH in the intracellular. formate:NADP+ oxidoreductase (EC 1.2.1.2, 1.2.1.43), encoded by DMR_15740 or DMR_15750 or DMR_15760 or DMR_24440 or DMR_24450 or DMR_24460 or DMR_37450 or DMR_37460 or DMR_43540 or MetaCyc_GHJL_1587_MONOMER or MetaCyc_GHJL_1588_MONOMER or MetaCyc_GHJL_1589_MONOMER or MetaCyc_GHJL_2471_MONOMER or MetaCyc_GHJL_2472_MONOMER or MetaCyc_GHJL_2473_MONOMER or MetaCyc_GHJL_3793_MONOMER or MetaCyc_GHJL_3794_MONOMER or MetaCyc_GHJL_4409_MONOMER or MetaCyc_GHJL_4410_MONOMER.
- H(+) + oxaloacetate + phosphate ⇌ CO(2) + H2O + phosphoenolpyruvate in the intracellular. phosphate:oxaloacetate carboxy-lyase (adding phosphate;phosphoenolpyruvate-forming) (EC 4.1.1.31), encoded by DMR_26700.
- H(+) + 3-sulfonatopyruvate(2-) ⇌ CO(2) + sulfoacetaldehyde in the intracellular. sulfopyruvate carboxy-lyase (EC 4.1.1.79), no gene assigned.
- (2R)-2-O-phosphonato-3-sulfonatolactate(4-) ⇌ phosphoenolpyruvate + HSO(3)(-) in the intracellular. (2R)-O-phospho-3-sulfolactate sulfo-lyase (EC 4.4.1.19), no gene assigned.
- H(+) + NADH(2-) + formaldehyde ⇌ methanol + NAD(+) in the intracellular. methanol:NAD+ oxidoreductase (EC 1.1.1.244), encoded by DMR_34220.
- hydrogen peroxide + formaldehyde ⇌ methanol + dioxygen in the intracellular. Methanol:oxygen oxidereductase (EC 1.1.3.13), encoded by DMR_34220.
- 2 H(+) + 2 ferrocytochrome c + formaldehyde ⇌ methanol + 2 ferricytochrome c in the intracellular. methanol:ferricytochrome-c oxidoreductase (EC 1.1.2.7), encoded by DMR_34220.
- H(+) + NADH(2-) + 3-phospho-hydroxypyruvate ⇌ 3-phospho-D-glycerate + NAD(+) in the intracellular. 3-Phospho-D-glycerate:NAD+ 2-oxidoreductase (EC 1.1.1.95), encoded by MetaCyc_GHJL_653_MONOMER.
- H(+) + NADH(2-) + 3-sulfonatopyruvate(2-) ⇌ (R)-3-sulfolactate + NAD(+) in the intracellular. (R)-2-hydroxyacid:NAD+ oxidoreductase (EC 1.1.1.-, 1.1.1.272, 1.1.1.337), no gene assigned.
- (2R)-2-O-phosphonato-3-sulfonatolactate(4-) + H2O ⇌ (R)-3-sulfolactate + phosphate in the intracellular. (R)-2-phospho-3-sulfolactate phosphohydrolase (EC 3.1.3.71), encoded by DMR_44220 or MetaCyc_GHJL_4477_MONOMER.
- H(+) + NADH(2-) + oxaloacetate ⇌ NAD(+) + (S)-malate in the intracellular. (S)-malate:NAD+ oxidoreductase (EC 1.1.1.299, 1.1.1.37, 1.1.1.38), no gene assigned.
- CoA + ATP + (S)-malate ⇌ (S)-malyl-CoA + ADP + phosphate in the intracellular. (S)-Malate:CoA ligase (ADP-forming) (EC 6.2.1.9), encoded by MetaCyc_GHJL_1901_MONOMER.
- acetyl-CoA(4-) + glyoxylate ⇌ (S)-malyl-CoA in the intracellular. (3S)-3-carboxy-3-hydroxypropanoyl-CoA glyoxylate-lyase (acetyl-CoA-forming) (EC 4.1.3.24), no gene assigned.
- L-serine + glyoxylate ⇌ glycine + 3-hydroxypyruvate in the intracellular. L-Serine:glyoxylate aminotransferase (EC 2.6.1.45), encoded by DMR_14920 or DMR_39990 or MetaCyc_GHJL_3352_MONOMER.
- methanophenazine + coenzyme M + Coenzyme B ⇌ CoM-S-S-CoB(4-) + dihydromethanophenazine in the intracellular. Coenzyme B:coenzyme M:methanophenazine oxidoreductase (EC 1.8.98.1), encoded by DMR_01900 or DMR_01910 or DMR_01920 or DMR_22120.
- formaldehyde + glutathione ⇌ S-(hydroxymethyl)glutathione(1-) in the intracellular. S-(hydroxymethyl)glutathione synthase (EC 4.4.1.22), no gene assigned.
- 2-oxoglutarate + O-phospho-L-serine ⇌ 3-phospho-hydroxypyruvate + L-glutamate in the intracellular. 3-Phosphoserine:2-oxoglutarate aminotransferase (EC 2.6.1.52), no gene assigned.
- acetyl phosphate(2-) + ADP ⇌ acetate + ATP in the intracellular. ATP:acetate phosphotransferase (EC 2.7.2.1, 2.7.2.15), encoded by MetaCyc_GHJL_3802_MONOMER.
- diphosphate(3-) + AMP + acetyl-CoA(4-) ⇌ CoA + acetate + ATP in the intracellular. Acetate:CoA ligase (AMP-forming) (EC 6.2.1.1), encoded by DMR_06660 or DMR_17770 or DMR_19670 or MetaCyc_GHJL_673_MONOMER or MetaCyc_GHJL_1795_MONOMER or MetaCyc_GHJL_1989_MONOMER.
- CoA + acetyl phosphate(2-) ⇌ acetyl-CoA(4-) + phosphate in the intracellular. acetyl-CoA:phosphate acetyltransferase (EC 2.3.1.8), no gene assigned.